# Cysteine and methionine metabolism - Staphylococcus aureus subsp. aureus MW2 (CA-MRSA)
KEGG pathway sam00270
Organism: Staphylococcus aureus subsp. aureus MW2 (CA-MRSA) (Prokaryotes > Bacteria > Bacilli > Staphylococcus)
Genes are placed on KEGG's reference pathway by orthology. The organism may not use every step.
Class: Metabolism > Amino acid metabolism

Cysteine and methionine are sulfur-containing amino acids. Cysteine is synthesized from serine through different pathways in different organism groups. In bacteria and plants, cysteine is converted from serine (via acetylserine) by transfer of hydrogen sulfide. In animals, methionine-derived homocysteine is used as sulfur source and its condensation product with serine (cystathionine) is converted to cysteine. Cysteine is metabolized to pyruvate in multiple routes. Methionine is an essential amino acid, which animals cannot synthesize. In bacteria and plants, methionine is synthesized from aspartate. S-Adenosylmethionine (SAM), synthesized from methionine and ATP, is a methyl group donor in many important transfer reactions including DNA methylation for regulation of gene expression. SAM may also be used to regenerate methionine in the methionine salvage pathway.

Methionine biosynthesis, aspartate => homoserine => methionine (module M00017, complete in this genome)
1) L-Aspartate => 4-Phospho-L-aspartate. ATP + L-Aspartate <=> ADP + 4-Phospho-L-aspartate (R00480, EC 2.7.2.4). Catalysed by aspartate kinase: ORFID:MW1214 (MW1214), lysC (MW1281).
2) 4-Phospho-L-aspartate => L-Aspartate 4-semialdehyde. L-Aspartate 4-semialdehyde + Orthophosphate + NADP+ <=> 4-Phospho-L-aspartate + NADPH + H+ (R02291, EC 1.2.1.11). Catalysed by aspartate-semialdehyde dehydrogenase: asd (MW1282).
3) L-Aspartate 4-semialdehyde <=> L-Homoserine. L-Homoserine + NAD+ <=> L-Aspartate 4-semialdehyde + NADH + H+ (R01773, EC 1.1.1.3). Catalysed by homoserine dehydrogenase: dhoM (MW1215). Alternatively: L-Homoserine + NADP+ <=> L-Aspartate 4-semialdehyde + NADPH + H+ (R01775, EC 1.1.1.3). Catalysed by homoserine dehydrogenase: dhoM.
4) L-Homoserine <=> O-Succinyl-L-homoserine. Succinyl-CoA + L-Homoserine <=> CoA + O-Succinyl-L-homoserine (R01777, EC 2.3.1.46). Catalysed by homoserine O-acetyltransferase/O-succinyltransferase: ORFID:MW0012 (MW0012).
5) O-Succinyl-L-homoserine => L-Cystathionine. O-Succinyl-L-homoserine + L-Cysteine <=> L-Cystathionine + Succinate (R03260, EC 2.5.1.48). Catalysed by cystathionine gamma-synthase: ORFID:MW0335 (MW0335).
6) From the product of step 3: L-Homoserine => O-Phospho-L-homoserine. ATP + L-Homoserine <=> ADP + O-Phospho-L-homoserine (R01771, EC 2.7.1.39). Catalysed by homoserine kinase: thrB (MW1217).
7) O-Phospho-L-homoserine => L-Cystathionine. Reaction R13363. No gene is listed for this step.
8) L-Cystathionine => L-Homocysteine. L-Cystathionine + H2O <=> L-Homocysteine + Ammonia + Pyruvate (R01286, EC 4.4.1.13). Catalysed by cysteine-S-conjugate beta-lyase: ORFID:MW0334 (MW0334).
9) L-Homocysteine => L-Methionine. 5-Methyltetrahydrofolate + L-Homocysteine <=> Tetrahydrofolate + L-Methionine (R00946, EC 2.1.1.13). Catalysed by methionine synthase / methylenetetrahydrofolate reductase (NADH): MW0333. Alternatively: 5-Methyltetrahydropteroyltri-L-glutamate + L-Homocysteine <=> Tetrahydropteroyltri-L-glutamate + L-Methionine (R04405, EC 2.1.1.14). Catalysed by 5-methyltetrahydropteroyltriglutamate--homocysteine methyltransferase: metE (MW0332).

Cysteine biosynthesis, serine => cysteine (module M00021, complete in this genome)
1) L-Serine <=> O-Acetyl-L-serine. L-Serine + Acetyl-CoA <=> O-Acetyl-L-serine + CoA (R00586, EC 2.3.1.30). Catalysed by serine O-acetyltransferase: cysE (MW0484).
2) O-Acetyl-L-serine + Hydrogen sulfide => L-Cysteine. O-Acetyl-L-serine + Hydrogen sulfide <=> L-Cysteine + Acetate (R00897, EC 2.5.1.47). Catalysed by cysteine synthase: cysK (MW0468).

Cysteine biosynthesis, methionine => cysteine (module M00609, partly present)
1) L-Methionine => S-Adenosyl-L-methionine. Orthophosphate + Diphosphate + S-Adenosyl-L-methionine <=> ATP + L-Methionine + H2O (R00177, EC 2.5.1.6). Catalysed by S-adenosylmethionine synthetase: metK (MW1728).
2) S-Adenosyl-L-methionine => S-Adenosyl-L-homocysteine. Reaction R10404. No gene is listed for this step.
3) S-Adenosyl-L-homocysteine => S-Ribosyl-L-homocysteine. S-Adenosyl-L-homocysteine + H2O <=> S-Ribosyl-L-homocysteine + Adenine (R00194, EC 3.2.2.9). Catalysed by adenosylhomocysteine nucleosidase: pfS (MW1550).
4) S-Ribosyl-L-homocysteine => L-Homocysteine. S-Ribosyl-L-homocysteine <=> (S)-4,5-Dihydroxypentane-2,3-dione + L-Homocysteine (R01291, EC 4.4.1.21). Catalysed by S-ribosylhomocysteine lyase: luxS (MW2058).
5) L-Homocysteine => L-Cystathionine. O-Acetyl-L-serine + L-Homocysteine <=> L-Cystathionine + Acetate (R10305, EC 2.5.1.134). Catalysed by cystathionine beta-synthase (O-acetyl-L-serine): cysM (MW0414).
6) L-Cystathionine <=> L-Cysteine. L-Cystathionine + H2O <=> L-Cysteine + Ammonia + 2-Oxobutanoate (R01001, EC 4.4.1.1). Catalysed by cystathionine gamma-lyase / homocysteine desulfhydrase: metB (MW0415).

Further reactions
5'-Methylthioadenosine => 5-Methylthio-D-ribose. 5'-Methylthioadenosine + H2O <=> Adenine + 5-Methylthio-D-ribose (R01401, EC 3.2.2.9). Catalysed by adenosylhomocysteine nucleosidase: pfS.
5'-Methylthioadenosine => S-Methyl-5-thio-D-ribose 1-phosphate. 5'-Methylthioadenosine + Orthophosphate <=> Adenine + S-Methyl-5-thio-D-ribose 1-phosphate (R01402, EC 2.4.2.28). Catalysed by purine-nucleoside/S-methyl-5'-thioadenosine phosphorylase / adenosine deaminase: MW1070.
L-Homoserine => O-Acetyl-L-homoserine. Acetyl-CoA + L-Homoserine <=> CoA + O-Acetyl-L-homoserine (R01776, EC 2.3.1.31). Catalysed by homoserine O-acetyltransferase/O-succinyltransferase: ORFID:MW0012.
O-Acetyl-L-homoserine => L-Homocysteine. O-Acetyl-L-homoserine + Thiosulfate + Thioredoxin + H+ <=> L-Homocysteine + Sulfite + Thioredoxin disulfide + Acetate (R02026). Catalysed by cystathionine gamma-synthase: ORFID:MW0335.
O-Acetyl-L-homoserine => L-Cystathionine. O-Acetyl-L-homoserine + L-Cysteine <=> L-Cystathionine + Acetate (R03217, EC 2.5.1.48). Catalysed by cystathionine gamma-synthase: ORFID:MW0335.
O-Succinyl-L-homoserine => 2-Oxobutanoate. O-Succinyl-L-homoserine + H2O <=> 2-Oxobutanoate + Succinate + Ammonia (R00999, EC 2.5.1.48). Catalysed by cystathionine gamma-synthase: ORFID:MW0335.
2-Oxobutanoate <=> (S)-2-Aminobutanoate. (S)-2-Aminobutanoate + 2-Oxoglutarate <=> 2-Oxobutanoate + L-Glutamate (R10991, EC 2.6.1.42). Catalysed by branched-chain amino acid aminotransferase: ilvE (MW0509).
O-Succinyl-L-homoserine => L-Homocysteine. O-Succinyl-L-homoserine + Hydrogen sulfide <=> L-Homocysteine + Succinate (R01288, EC 2.5.1.48). Catalysed by cystathionine gamma-synthase: ORFID:MW0335.
L-Cysteine <=> Pyruvate. L-Cysteine + H2O <=> Hydrogen sulfide + Pyruvate + Ammonia (R00782, EC 4.4.1.1, 4.4.1.13). Catalysed by cysteine-S-conjugate beta-lyase: ORFID:MW0334; cystathionine gamma-lyase / homocysteine desulfhydrase: metB.
Mercaptopyruvate => 3-Mercaptolactate. 3-Mercaptolactate + NAD+ <=> Mercaptopyruvate + NADH + H+ (R03104, EC 1.1.1.27). Catalysed by L-lactate dehydrogenase: lctE (MW0217), MW2521.
L-Cystine => Thiocysteine. L-Cystine + H2O <=> Pyruvate + Ammonia + Thiocysteine (R02408, EC 4.4.1.1, 4.4.1.13). Catalysed by cysteine-S-conjugate beta-lyase: ORFID:MW0334; cystathionine gamma-lyase / homocysteine desulfhydrase: metB.
L-Serine => Dehydroalanine. L-Serine <=> Dehydroalanine + H2O (R00590, EC 4.3.1.17). Catalysed by L-serine dehydratase: ORFID:MW2451 (MW2451), ORFID:MW2452 (MW2452).
3-Phosphonooxypyruvate <=> 3-Phospho-D-glycerate. 3-Phospho-D-glycerate + NAD+ <=> 3-Phosphonooxypyruvate + NADH + H+ (R01513, EC 1.1.1.95). Catalysed by D-3-phosphoglycerate dehydrogenase / 2-oxoglutarate reductase: serA (MW1666).
O-Phospho-L-serine => L-Cysteine. O-Phospho-L-serine + Hydrogen sulfide <=> L-Cysteine + Orthophosphate (R07274, EC 2.5.1.47). Catalysed by cysteine synthase: cysK.
L-Methionine S-oxide => L-Methionine. L-Methionine + Thioredoxin disulfide + H2O <=> L-Methionine S-oxide + Thioredoxin (R02025, EC 1.8.4.14). Catalysed by L-methionine (R)-S-oxide reductase: MW1661.

Compounds on the reference map, across all species
S-Adenosyl-L-methionine; S-Adenosyl-L-homocysteine; Pyruvate; L-Alanine; L-Aspartate; Glutathione; Sulfate; L-Serine; L-Methionine; Sulfite; L-Cysteine; 2-Oxobutanoate; L-Homocysteine; 5'-Methylthioadenosine; 3-Phospho-D-glycerate; L-Homoserine; Hydrogen sulfide; Methanethiol; L-Aspartate 4-semialdehyde; L-Cystine; L-Cysteate; 3-Sulfino-L-alanine; D-Cysteine; Mercaptopyruvate; O-Acetyl-L-serine; O-Phospho-L-serine; O-Acetyl-L-homoserine; O-Phospho-L-homoserine; O-Succinyl-L-homoserine; S-Adenosylmethioninamine; 4-Methylthio-2-oxobutanoic acid; 1-Aminocyclopropane-1-carboxylate; L-Homocystine; Thiocysteine; Dehydroalanine; L-Cystathionine; (S)-2-Aminobutanoate; L-Methionine S-oxide; 4-Phospho-L-aspartate; 5-Methylthio-D-ribose; N-Formylmethionine; 3-Phosphonooxypyruvate; S-Inosyl-L-homocysteine; S-Ribosyl-L-homocysteine; S-Methyl-5-thio-D-ribose 1-phosphate; S-Methyl-5-thio-D-ribulose 1-phosphate; Nicotianamine; Aminoacyl-L-methionine; S-Glutathionyl-L-cysteine; 3-Sulfinylpyruvate; 3-Sulfopyruvate; 3-Mercaptolactate; S-Sulfo-L-cysteine; Ethylene; 3-(Methylthio)propanoate; Sulfur dioxide; 1-Deoxy-D-xylulose 5-phosphate; HSO3-; (S)-3-Sulfolactate; (2R)-3-Sulfolactate; 1,2-Dihydroxy-5-(methylthio)pent-1-en-3-one; 2,3-Diketo-5-methylthiopentyl-1-phosphate; 2-Hydroxy-3-keto-5-methylthiopentenyl-1-phosphate; N-Acyl-L-homoserine lactone; 5'-S-Methyl-5'-thioinosine; gamma-L-Glutamyl-L-2-aminobutyrate; Ophthalmate; S-Methyl-1-thio-D-xylulose 5-phosphate

Modules complete in this genome
Cysteine biosynthesis, serine => cysteine (M00021)
Methionine biosynthesis, aspartate => homoserine => methionine (M00017)

Related pathways
Glycolysis / Gluconeogenesis; Alanine, aspartate and glutamate metabolism; Glycine, serine and threonine metabolism; Valine, leucine and isoleucine biosynthesis; Taurine and hypotaurine metabolism; Glutathione metabolism; Pyruvate metabolism; Propanoate metabolism; Pantothenate and CoA biosynthesis; Terpenoid backbone biosynthesis; Sulfur metabolism
